AGORA2 Enterococcus faecalis B1843: Pentose and glucuronate interconversions
Organism: Enterococcus faecalis B1843
7 reactions and 9 genes.

1. L-arabinitol:NADP oxidoreductase, EC 1.1.1.21
   L-arabinitol + NADP+ <-> L-arabinose + H+ + NADPH  (cytosol)
   Genes: S9M_RS07125 or S9M_RS09625
   MetaNetX MNXR757

2. D-mannonate hydrolyase, EC 4.2.1.8
   D-Mannonate -> 2-Dehydro-3-deoxy-D-gluconate + H2O  (cytosol)
   Genes: S9M_RS19770
   MetaNetX MNXR3617

3. 2-dehydro-3-deoxygluconokinase, EC 2.7.1.178, 2.7.1.45
   2-Dehydro-3-deoxy-D-gluconate + ATP -> 2-Dehydro-3-deoxy-D-gluconate 6-phosphate + ADP + H+  (cytosol)
   Genes: S9M_RS15040 or S9M_RS06110

4. L-ribulose-5-phosphate 3-epimerase, EC 5.1.3.22, 5.-.-.-
   L-Ribulose 5-phosphate <-> L-Xylulose 5-phosphate  (cytosol)
   Genes: 1157352.3.2948_38.peg
   MetaNetX MNXR5347

5. L-ribulose-phosphate 4-epimerase, EC 5.1.3.4
   L-Ribulose 5-phosphate <-> D-xylulose 5-phosphate(2-)  (cytosol)
   Genes: S9M_RS09595
   MetaNetX MNXR4588

6. Rhamnulokinase, EC 2.7.1.5
   ATP + L-xylulose <-> ADP + H+ + L-Xylulose 1-phosphate  (cytosol)
   Genes: S9M_RS06150
   MetaNetX MNXR73818

7. xylose isomerase, EC 5.3.1.5
   aldehydo-D-xylose <-> D-xylulose  (cytosol)
   Genes: S9M_RS06770
   MetaNetX MNXR93714

Genes: S9M_RS07125, S9M_RS09625, S9M_RS15040, S9M_RS06110, S9M_RS19770, 1157352.3.2948_38.peg, S9M_RS09595, S9M_RS06150, S9M_RS06770